A KEGG organism pathway
Organism: Hoyosella subflava (Prokaryotes > Bacteria > Actinomycetota > Hoyosella)
Genes are placed on KEGG's reference pathway by orthology. The organism may not use every step.

Reaction sequence 1
(1) ADP => dADP. dADP + Thioredoxin disulfide + H2O <=> Thioredoxin + ADP (R02017, EC 1.17.4.1). Catalysed by ribonucleoside-diphosphate reductase alpha chain: nrdE (AS9A_3657); ribonucleoside-diphosphate reductase beta chain: AS9A_3651.
(2) dADP <=> dATP. ATP + dADP <=> ADP + dATP (R01137, EC 2.7.4.6). Catalysed by nucleoside-diphosphate kinase: AS9A_1121.
(3) New starting compound: GDP => dGDP. dGDP + Thioredoxin disulfide + H2O <=> GDP + Thioredoxin (R02019, EC 1.17.4.1). Catalysed by ribonucleoside-diphosphate reductase alpha chain: nrdE; ribonucleoside-diphosphate reductase beta chain: AS9A_3651.
(4) dGDP <=> dGTP. ATP + dGDP <=> ADP + dGTP (R01857, EC 2.7.4.6). Catalysed by nucleoside-diphosphate kinase: AS9A_1121.
(5) New starting compound: CDP => dCDP. dCDP + Thioredoxin disulfide + H2O <=> Thioredoxin + CDP (R02024, EC 1.17.4.1). Catalysed by ribonucleoside-diphosphate reductase alpha chain: nrdE; ribonucleoside-diphosphate reductase beta chain: AS9A_3651.
(6) dCDP <=> dCTP. ATP + dCDP <=> ADP + dCTP (R02326, EC 2.7.4.6). Catalysed by nucleoside-diphosphate kinase: AS9A_1121.
(7) New starting compound: UDP <=> dUDP. dUDP + Thioredoxin disulfide + H2O <=> Thioredoxin + UDP (R02018, EC 1.17.4.1). Catalysed by ribonucleoside-diphosphate reductase alpha chain: nrdE; ribonucleoside-diphosphate reductase beta chain: AS9A_3651.
(8) dUDP <=> dUTP. ATP + dUDP <=> ADP + dUTP (R02331, EC 2.7.4.6). Catalysed by nucleoside-diphosphate kinase: AS9A_1121.

Reaction sequence 2
(1) UDP <=> dUDP. Reaction R02018 (nrdE, AS9A_3651), as in step 7 of reaction sequence 1.
(2) dUDP <=> dUTP. Reaction R02331 (AS9A_1121), as in step 8 of reaction sequence 1.
(3) dUTP => dUMP. dUTP + H2O <=> dUMP + Diphosphate (R02100, EC 3.6.1.23). Catalysed by dUTP diphosphatase: AS9A_1770.
(4) dUMP => dTMP. dUMP + 5,10-Methylenetetrahydrofolate <=> Dihydrofolate + dTMP (R02101, EC 2.1.1.45). Catalysed by thymidylate synthase: AS9A_3641. Alternatively: 5,10-Methylenetetrahydrofolate + dUMP + NADPH + H+ <=> Tetrahydrofolate + dTMP + NADP+ (R06613, EC 2.1.1.148). Catalysed by thymidylate synthase (FAD): AS9A_1646.
(5) dTMP => dTDP. ATP + dTMP <=> ADP + dTDP (R02094, EC 2.7.4.9). Catalysed by dTMP kinase: AS9A_3793.
(6) dTDP <=> dTTP. ATP + dTDP <=> ADP + dTTP (R02093, EC 2.7.4.6). Catalysed by nucleoside-diphosphate kinase: AS9A_1121.

Reaction sequence 3
(1) IMP => Xanthosine 5'-phosphate. IMP + NAD+ + H2O <=> Xanthosine 5'-phosphate + NADH + H+ (R01130, EC 1.1.1.205). Catalysed by IMP dehydrogenase: guaB3 (AS9A_4030), guaB (AS9A_4031).
(2) Xanthosine 5'-phosphate => GMP. ATP + Xanthosine 5'-phosphate + Ammonia <=> AMP + Diphosphate + GMP (R01230, EC 6.3.5.2). Catalysed by GMP synthase (glutamine-hydrolysing): AS9A_0187, AS9A_3103, AS9A_4025. Alternatively: ATP + Xanthosine 5'-phosphate + L-Glutamine + H2O <=> AMP + Diphosphate + GMP + L-Glutamate (R01231, EC 6.3.5.2). Catalysed by GMP synthase (glutamine-hydrolysing): AS9A_0187, AS9A_3103, AS9A_4025.
(3) GMP <=> GDP. ATP + GMP <=> ADP + GDP (R00332, EC 2.7.4.8). Catalysed by guanylate kinase: AS9A_1861.
(4) GDP <=> GTP. ATP + GDP <=> ADP + GTP (R00330, EC 2.7.4.6). Catalysed by nucleoside-diphosphate kinase: AS9A_1121.

Reaction sequence 4
(1) UMP <=> UDP. ATP + UMP <=> ADP + UDP (R00158, EC 2.7.4.22). Catalysed by uridylate kinase: pyrH (AS9A_1583).
(2) UDP <=> UTP. ATP + UDP <=> ADP + UTP (R00156, EC 2.7.4.6). Catalysed by nucleoside-diphosphate kinase: AS9A_1121.
(3) UTP => CTP. ATP + UTP + Ammonia <=> ADP + Orthophosphate + CTP (R00571, EC 6.3.4.2). Catalysed by CTP synthase: pyrG (AS9A_1529). Alternatively: ATP + UTP + L-Glutamine + H2O <=> ADP + Orthophosphate + CTP + L-Glutamate (R00573, EC 6.3.4.2). Catalysed by CTP synthase: pyrG.
(4) CTP <=> CDP. ATP + CDP <=> ADP + CTP (R00570, EC 2.7.4.6). Catalysed by nucleoside-diphosphate kinase: AS9A_1121.

Reaction sequence 5
(1) IMP => N6-(1,2-Dicarboxyethyl)-AMP. GTP + IMP + L-Aspartate <=> GDP + Orthophosphate + N6-(1,2-Dicarboxyethyl)-AMP (R01135, EC 6.3.4.4). Catalysed by adenylosuccinate synthase: purA (AS9A_0507).
(2) N6-(1,2-Dicarboxyethyl)-AMP => AMP. N6-(1,2-Dicarboxyethyl)-AMP <=> Fumarate + AMP (R01083, EC 4.3.2.2). Catalysed by adenylosuccinate lyase: purB (AS9A_0674).
(3) AMP <=> ADP. ATP + AMP <=> 2 ADP (R00127, EC 2.7.4.3). Catalysed by adenylate kinase: AS9A_0492.
(4) ADP <=> ATP. ATP + NDP <=> ADP + Nucleoside triphosphate (R00331, EC 2.7.4.6). Catalysed by nucleoside-diphosphate kinase: AS9A_1121.

Reaction sequence 6 (genes listed for only part of it)
(1) AMP => IMP. Reaction R00181. No gene is listed for this step.
(2) IMP => Inosine. IMP + H2O <=> Inosine + Orthophosphate (R01126, EC 3.1.3.5). Catalysed by 5'-nucleotidase: AS9A_0176; 5'-nucleotidase: AS9A_4354.
(3) From the substrate of step 1: AMP => Adenosine. AMP + H2O <=> Adenosine + Orthophosphate (R00183, EC 3.1.3.5). Catalysed by 5'-nucleotidase: AS9A_0176; 5'-nucleotidase: AS9A_4354.
(4) Adenosine => Inosine. Adenosine + H2O <=> Inosine + Ammonia (R01560, EC 3.5.4.4). Catalysed by adenosine deaminase: AS9A_3870; purine-nucleoside/S-methyl-5'-thioadenosine phosphorylase / adenosine deaminase: AS9A_1331.
(5) Inosine <=> Hypoxanthine. Inosine + Orthophosphate <=> Hypoxanthine + alpha-D-Ribose 1-phosphate (R01863, EC 2.4.2.1). Catalysed by purine-nucleoside phosphorylase: AS9A_3861; purine-nucleoside/S-methyl-5'-thioadenosine phosphorylase / adenosine deaminase: AS9A_1331.
(6) Hypoxanthine => Xanthine. Reaction R01768 or R01769. No gene is listed for this step.
(7) Xanthine => Urate. Reaction R02103 or R02107. No gene is listed for this step.

Reaction sequence 7 (genes listed for only part of it)
(1) GMP => Guanosine. GMP + H2O <=> Guanosine + Orthophosphate (R01227, EC 3.1.3.5). Catalysed by 5'-nucleotidase: AS9A_0176; 5'-nucleotidase: AS9A_4354.
(2) Guanosine <=> Guanine. Guanosine + Orthophosphate <=> Guanine + alpha-D-Ribose 1-phosphate (R02147, EC 2.4.2.1). Catalysed by purine-nucleoside phosphorylase: AS9A_3861; purine-nucleoside/S-methyl-5'-thioadenosine phosphorylase / adenosine deaminase: AS9A_1331.
(3) Guanine => Xanthine. Guanine + H2O <=> Xanthine + Ammonia (R01676, EC 3.5.4.3). Catalysed by guanine deaminase: AS9A_4197.
(4) Xanthine => Urate. Reaction R02103 or R02107. No gene is listed for this step.

Further reactions
- Adenine <=> AMP. AMP + Diphosphate <=> Adenine + 5-Phospho-alpha-D-ribose 1-diphosphate (R00190, EC 2.4.2.7). Catalysed by adenine phosphoribosyltransferase: AS9A_1821.
- Hypoxanthine => IMP. IMP + Diphosphate <=> Hypoxanthine + 5-Phospho-alpha-D-ribose 1-diphosphate (R01132, EC 2.4.2.8). Catalysed by hypoxanthine phosphoribosyltransferase: AS9A_0310.
- GMP => IMP. IMP + Ammonia + NADP+ <=> GMP + NADPH + H+ (R01134, EC 1.7.1.7). Catalysed by GMP reductase: guaB2 (AS9A_3127).
- dGTP => Deoxyguanosine. dGTP + H2O <=> Deoxyguanosine + Triphosphate (R01856, EC 3.1.5.1). Catalysed by dGTPase: AS9A_1215.
- dGMP => Deoxyguanosine. dGMP + H2O <=> Deoxyguanosine + Orthophosphate (R01968, EC 3.1.3.5). Catalysed by 5'-nucleotidase: AS9A_0176; 5'-nucleotidase: AS9A_4354.
- Deoxyguanosine <=> Guanine. Deoxyguanosine + Orthophosphate <=> Guanine + 2-Deoxy-D-ribose 1-phosphate (R01969, EC 2.4.2.1). Catalysed by purine-nucleoside phosphorylase: AS9A_3861.
- Guanine => GMP. GMP + Diphosphate <=> Guanine + 5-Phospho-alpha-D-ribose 1-diphosphate (R01229, EC 2.4.2.8). Catalysed by hypoxanthine phosphoribosyltransferase: AS9A_0310.
- dGMP <=> dGDP. ATP + dGMP <=> ADP + dGDP (R02090, EC 2.7.4.8). Catalysed by guanylate kinase: AS9A_1861.
- Uracil => UMP. UMP + Diphosphate <=> Uracil + 5-Phospho-alpha-D-ribose 1-diphosphate (R00966, EC 2.4.2.9). Catalysed by uracil phosphoribosyltransferase: AS9A_2333, AS9A_3863; pyrimidine operon attenuation protein / uracil phosphoribosyltransferase: pyrR (AS9A_1853).
- UMP => Uridine. UMP + H2O <=> Uridine + Orthophosphate (R00963, EC 3.1.3.5). Catalysed by 5'-nucleotidase: AS9A_0176; 5'-nucleotidase: AS9A_4354.
- CMP => Cytidine. CMP + H2O <=> Cytidine + Orthophosphate (R00511, EC 3.1.3.5). Catalysed by 5'-nucleotidase: AS9A_0176; 5'-nucleotidase: AS9A_4354.
- CMP <=> CDP. ATP + CMP <=> ADP + CDP (R00512, EC 2.7.4.25). Catalysed by CMP/dCMP kinase: AS9A_1536.
- Cytidine => Uridine. Cytidine + H2O <=> Uridine + Ammonia (R01878, EC 3.5.4.5). Catalysed by cytidine deaminase: AS9A_3916.
- dUMP => dUDP. ATP + dUMP <=> ADP + dUDP (R02098, EC 2.7.4.9). Catalysed by dTMP kinase: AS9A_3793.
- dUMP => Deoxyuridine. dUMP + H2O <=> Deoxyuridine + Orthophosphate (R02102, EC 3.1.3.5). Catalysed by 5'-nucleotidase: AS9A_0176; 5'-nucleotidase: AS9A_4354.
- dCMP => Deoxycytidine. dCMP + H2O <=> Deoxycytidine + Orthophosphate (R01664, EC 3.1.3.5). Catalysed by 5'-nucleotidase: AS9A_0176; 5'-nucleotidase: AS9A_4354.
- dCMP <=> dCDP. ATP + dCMP <=> ADP + dCDP (R01665, EC 2.7.4.25). Catalysed by CMP/dCMP kinase: AS9A_1536.
- Deoxycytidine => Deoxyuridine. Deoxycytidine + H2O <=> Deoxyuridine + Ammonia (R02485, EC 3.5.4.5). Catalysed by cytidine deaminase: AS9A_3916.
- dCTP => dUTP. dCTP + H2O <=> dUTP + Ammonia (R02325, EC 3.5.4.13). Catalysed by dCTP deaminase: AS9A_4102.
- dTMP => Thymidine. dTMP + H2O <=> Thymidine + Orthophosphate (R01569, EC 3.1.3.5). Catalysed by 5'-nucleotidase: AS9A_0176; 5'-nucleotidase: AS9A_4354.
- Thymidine <=> Thymine. Thymidine + Orthophosphate <=> Thymine + 2-Deoxy-D-ribose 1-phosphate (R01570, EC 2.4.2.4). Catalysed by thymidine phosphorylase: deoA (AS9A_3915).
- dTTP => dTMP. dTTP + H2O <=> dTMP + Diphosphate (R11323, EC 3.6.1.9, 3.6.1.-). Catalysed by nucleoside triphosphate diphosphatase: AS9A_3477; nucleoside triphosphate pyrophosphatase: AS9A_3834.
- Inosine => Hypoxanthine. Inosine + H2O <=> Hypoxanthine + D-Ribose (R01770, EC 3.2.2.1). Catalysed by purine nucleosidase: iunH (AS9A_1939).
- Adenosine <=> AMP. ATP + Adenosine <=> ADP + AMP (R00185, EC 2.7.1.20). Catalysed by adenosine kinase: AS9A_1272.
- Adenosine => Adenine. Adenosine + H2O <=> Adenine + D-Ribose (R01245, EC 3.2.2.1). Catalysed by purine nucleosidase: iunH.
- Adenosine <=> Adenine. Adenosine + Orthophosphate <=> Adenine + alpha-D-Ribose 1-phosphate (R01561, EC 2.4.2.1). Catalysed by purine-nucleoside phosphorylase: AS9A_3861; purine-nucleoside/S-methyl-5'-thioadenosine phosphorylase / adenosine deaminase: AS9A_1331.
- Xanthine => Xanthosine 5'-phosphate. Xanthosine 5'-phosphate + Diphosphate <=> Xanthine + 5-Phospho-alpha-D-ribose 1-diphosphate (R02142, EC 2.4.2.8). Catalysed by hypoxanthine phosphoribosyltransferase: AS9A_0310.
- Xanthosine 5'-phosphate => Xanthosine. Xanthosine 5'-phosphate + H2O <=> Xanthosine + Orthophosphate (R02719, EC 3.1.3.5). Catalysed by 5'-nucleotidase: AS9A_0176; 5'-nucleotidase: AS9A_4354.
- Xanthosine => Xanthine. Xanthosine + H2O <=> Xanthine + D-Ribose (R02143, EC 3.2.2.1). Catalysed by purine nucleosidase: iunH.
- Xanthosine <=> Xanthine. Xanthosine + Orthophosphate <=> Xanthine + alpha-D-Ribose 1-phosphate (R02297, EC 2.4.2.1). Catalysed by purine-nucleoside phosphorylase: AS9A_3861.
- ATP => AMP. ATP + H2O <=> AMP + Diphosphate (R00087, EC 3.6.1.9). Catalysed by nucleoside triphosphate diphosphatase: AS9A_3477.
- GTP => GMP. GTP + H2O <=> GMP + Diphosphate (R00426, EC 3.6.1.9). Catalysed by nucleoside triphosphate diphosphatase: AS9A_3477.
- UTP => UMP. UTP + H2O <=> UMP + Diphosphate (R00662, EC 3.6.1.9, 3.6.1.-). Catalysed by nucleoside triphosphate diphosphatase: AS9A_3477; nucleoside triphosphate pyrophosphatase: AS9A_3834.
- CTP => CMP. CTP + H2O <=> CMP + Diphosphate (R00515, EC 3.6.1.9, 3.6.1.-). Catalysed by nucleoside triphosphate diphosphatase: AS9A_3477; nucleoside triphosphate pyrophosphatase: AS9A_3834.
- Guanosine => Guanine. Guanosine + H2O <=> Guanine + D-Ribose (R01677, EC 3.2.2.1). Catalysed by purine nucleosidase: iunH.
- XTP => Xanthosine 5'-phosphate. XTP + H2O <=> Xanthosine 5'-phosphate + Diphosphate (R02720, EC 3.6.1.66). Catalysed by XTP/dITP diphosphohydrolase: rdgB (AS9A_3624).
- dIDP <=> dITP. ATP + dIDP <=> ADP + dITP (R03530, EC 2.7.4.6). Catalysed by nucleoside-diphosphate kinase: AS9A_1121.
- dITP => 2'-Deoxyinosine 5'-phosphate. dITP + H2O <=> 2'-Deoxyinosine 5'-phosphate + Diphosphate (R03531, EC 3.6.1.66). Catalysed by XTP/dITP diphosphohydrolase: rdgB.
- 2'-Deoxyinosine 5'-phosphate => Deoxyinosine. 2'-Deoxyinosine 5'-phosphate + H2O <=> Deoxyinosine + Orthophosphate (R12958, EC 3.1.3.5). Catalysed by 5'-nucleotidase: AS9A_0176; 5'-nucleotidase: AS9A_4354.
- Deoxyinosine <=> Hypoxanthine. Deoxyinosine + Orthophosphate <=> Hypoxanthine + 2-Deoxy-D-ribose 1-phosphate (R02748, EC 2.4.2.1). Catalysed by purine-nucleoside phosphorylase: AS9A_3861.
- IDP <=> ITP. ATP + IDP <=> ADP + ITP (R00722, EC 2.7.4.6). Catalysed by nucleoside-diphosphate kinase: AS9A_1121.
- dAMP <=> dADP. ATP + dAMP <=> ADP + dADP (R01547, EC 2.7.4.3). Catalysed by adenylate kinase: AS9A_0492.
- dAMP => Deoxyadenosine. dAMP + H2O <=> Deoxyadenosine + Orthophosphate (R02088, EC 3.1.3.5). Catalysed by 5'-nucleotidase: AS9A_0176; 5'-nucleotidase: AS9A_4354.
- Deoxyadenosine => Deoxyinosine. Deoxyadenosine + H2O <=> Deoxyinosine + Ammonia (R02556, EC 3.5.4.4). Catalysed by adenosine deaminase: AS9A_3870.
- Deoxyadenosine <=> Adenine. Deoxyadenosine + Orthophosphate <=> Adenine + 2-Deoxy-D-ribose 1-phosphate (R02557, EC 2.4.2.1). Catalysed by purine-nucleoside phosphorylase: AS9A_3861.

The pathway described above: Nucleotide metabolism - Hoyosella subflava
KEGG pathway asd01232
Class: Pathway map

Modules complete in this genome
- Adenine ribonucleotide biosynthesis, IMP => ADP,ATP (M00049)
- Guanine ribonucleotide biosynthesis, IMP => GDP,GTP (M00050)
- Pyrimidine ribonucleotide biosynthesis, UMP => UDP/UTP,CDP/CTP (M00052)
- Deoxyribonucleotide biosynthesis, ADP/GDP/CDP/UDP => dATP/dGTP/dCTP/dUTP (M00053)
- Pyrimidine deoxyribonucleotide biosynthesis, UDP => dTTP (M00938)
